# Cardiolipin Biosynthesis CL(20:5(5Z,8Z,11Z,14Z,17Z)/20:3(11Z,14Z,17Z)/14:0/22:5(7Z,10Z,13Z,16Z,19Z)) (SMP0248967)

Organism: Homo sapiens
Category: Metabolite Pathway / Metabolic

## Reactions among these elements
1. Dihydroxyacetone phosphate + NADH => Glycerol 3-phosphate + NAD; enzyme: Glycerol-3-phosphate dehydrogenase [NAD(+)], cytoplasmic (GPD1)
2. Eicosapentaenoyl-CoA + Glycerol 3-phosphate => Coenzyme A + LysoPA(20:5(5Z,8Z,11Z,14Z,17Z)/0:0); enzyme: Glycerol-3-phosphate acyltransferase (GPAM)

## Proteins
Glycerol-3-phosphate dehydrogenase [NAD(+)], cytoplasmic (GPD1, P21695); 1-Acyl-sn-glycerol-3-phosphate acyltransferase epsilon (AGPAT5, Q9NUQ2); Phosphatidate cytidylyltransferase 2 (CDS2, O95674); CDP-diacylglycerol--glycerol-3-phosphate 3-phosphatidyltransferase, mitochondrial (PGS1, Q32NB8); Phosphatidylglycerophosphatase and protein-tyrosine phosphatase 1 (PTPMT1, Q8WUK0); Cardiolipin synthase (CRLS1, Q9UJA2); Glycerol-3-phosphate acyltransferase

## Genes in the diagram
GPAM

## Metabolites
Coenzyme A; Cytidine monophosphate; Cytidine triphosphate; Dihydroxyacetone phosphate; Eicosapentaenoyl-CoA; Eicosatrienoyl-CoA; Glycerol 3-phosphate; Hydrogen Ion; LysoPA(20:5(5Z,8Z,11Z,14Z,17Z)/0:0); NAD; NADH; PG(16:0/16:0); Phosphate; Pyrophosphate; Water

## Summary
Cardiolipin (CL) is an important component of the inner mitochondrial membrane where it constitutes about 20% of the total lipid composition. It is essential for the optimal function of numerous enzymes that are involved in mitochondrial energy metabolism (Wikipedia). Cardiolipin biosynthesis occurs mainly in the mitochondria, but there also exists an alternative synthesis route for CDP-diacylglycerol that takes place in the endoplasmic reticulum. This second route may supplement this pathway. All membrane-localized enzymes are coloured dark green in the image. First, dihydroxyacetone phosphate (or glycerone phosphate) from glycolysis is used by the cytosolic enzyme glycerol-3-phosphate dehydrogenase [NAD(+)] to synthesize sn-glycerol 3-phosphate. Second, the mitochondrial outer membrane enzyme glycerol-3-phosphate acyltransferase esterifies an acyl-group to the sn-1 position of sn-glycerol 3-phosphate to form 1-acyl-sn-glycerol 3-phosphate (lysophosphatidic acid or LPA). Third, the enzyme 1-acyl-sn-glycerol-3-phosphate acyltransferase converts LPA into phosphatidic acid (PA or 1,2-diacyl-sn-glycerol 3-phosphate) by esterifying an acyl-group to the sn-2 position of the glycerol backbone. PA is then transferred to the inner mitochondrial membrane to continue cardiolipin synthesis. Fourth, magnesium-dependent phosphatidate cytidylyltransferase catalyzes the conversion of PA into CDP-diacylglycerol. Fifth, CDP-diacylglycerol--glycerol-3-phosphate 3-phosphatidyltransferase synthesizes phosphatidylglycerophosphate (PGP). Sixth, phosphatidylglycerophosphatase and protein-tyrosine phosphatase dephosphorylates PGP to form phosphatidylglycerol (PG). Last, cardiolipin synthase catalyzes the synthesis of cardiolipin by transferring a phosphatidyl group from a second CDP-diacylglycerol to PG. It requires a divalent metal cation cofactor.

## References
PMID 16678169, PMID 21173190, PMID 22409430, PMID 18238778, PMID 16460752, PMID 24549054, PMID 7772607, PMID 14702039, PMID 17974005